One subsystem of AGORA2 Bacillus cereus VDM053, a genome-scale metabolic model of Bacillus cereus VDM053, version 2.01: 5 reactions and 8 genes.

reaction | equation | compartment | EC | gene rule | PMID
galactarate dehydratase | D-Galactarate → 5-Dehydro-4-deoxy-D-glucarate + H2O | cytosol | 4.2.1.42 | WP_016129506.1 or IKQ_RS01880 or WP_001024153.1 or IKQ_RS07320 or IKQ_RS14045 | -
5-Dehydro-4-deoxy-D-glucarate hydro-lyase (decarboxylating), irreversible | 5-Dehydro-4-deoxy-D-glucarate + H+ → 2,5-Dioxopentanoate + CO2 + H2O | cytosol | - | WP_016130466.1 | -
L-gulono-1,4-lactone oxidase (EC 1.1.3.8) | L-ascorbate + H+ ⇌ L-xylo-Hexulonolactone | cytosol | 1.1.3.8 | IKQ_RS04560 | -
L-gulono-1,4-lactone oxidase (EC 1.1.3.8) | L-gulono-1,4-lactone + O2 → Hydrogen peroxide + L-xylo-Hexulonolactone | cytosol | 1.1.3.8 | IKQ_RS04560 | -
L-Gulono-1,4-lactone lactonohydrolase | L-gulono-1,4-lactone + H2O ⇌ L-gulonate + H+ | cytosol | - | WP_000767700.1 | -

Genes: WP_016130466.1, WP_016129506.1, IKQ_RS01880, WP_001024153.1, IKQ_RS07320, IKQ_RS14045, IKQ_RS04560, WP_000767700.1

Subsystem: Ascorbate and aldarate metabolism